One subsystem of 83554.74 (emmamglass/Bacterial_Pathogens_GENRE_Database), a genome-scale metabolic model of Chlamydia psittaci: 42 reactions and 10 genes.
The model file names no subsystems; reactions are grouped by the subsystem or pathway that their identifiers have in BiGG, VMH, KEGG or MetaCyc, so a group may be only a fragment of its pathway.
Identifiers like chp:CPSIT_0598 are KEGG genes, often of other species, which seem to stand in for this genome's matching genes.

1. ACCOACr, EC 6.4.1.2
   Acetyl-CoA + ATP + H2CO3 → Malonyl-CoA + ADP + Phosphate + H+  (cytosol)
   Genes: chp:CPSIT_0598 or chp:CPSIT_0375 or chp:CPSIT_0597 or chp:CPSIT_0412

2. FabD, EC 2.3.1.39, 2.3.1.85, 2.3.1.86
   H+ + Malonyl-CoA + ACP ⇌ CoA + Malonyl-acyl-carrierprotein-  (cytosol)
   Genes: chp:CPSIT_0526

3. 3-oxo-hexanoyl-[acyl-carrier protein] synthase, EC 2.3.1.179, 2.3.1.180, 2.3.1.41
   Butyryl-ACP + Malonyl-acyl-carrierprotein- ⇌ CO2 + 3-Oxohexanoyl-[acp] + ACP  (cytosol)
   Genes: chp:CPSIT_0899

4. 3-Hydroxyhexanoyl-[Acyl-Carrier Protein] Reductase, EC 1.1.1.100, 2.3.1.85, 2.3.1.86
   D-3-Hydroxyhexanoyl-[acp] + NADP ⇌ 3-Oxohexanoyl-[acp] + NADPH  (cytosol)
   Genes: chp:CPSIT_0761 or chp:CPSIT_0527

5. 3-oxoacyl-[acyl-carrier-protein] synthase, EC 2.3.1.179, 2.3.1.180, 2.3.1.41
   Myristoyl-ACP + Malonyl-acyl-carrierprotein- ⇌ CO2 + 3-oxohexadecanoyl-acp + ACP  (cytosol)
   Genes: chp:CPSIT_0899

6. (3R)-3-Hydroxypalmitoyl-[acyl-carrier-protein]:NADP+ oxidoreductase, EC 1.1.1.100, 2.3.1.85, 2.3.1.86
   R-3-hydroxypalmitoyl-acyl-carrierprotein- + NADP + 2 H+ ⇌ 3-oxohexadecanoyl-acp + NADPH  (cytosol)
   Genes: chp:CPSIT_0761 or chp:CPSIT_0527

7. 3-oxo-decanoyl-[acyl-carrier protein] synthase, EC 2.3.1.179, 2.3.1.180, 2.3.1.41
   Octanoyl-ACP + Malonyl-acyl-carrierprotein- ⇌ CO2 + 3-oxodecanoyl-acp + ACP  (cytosol)
   Genes: chp:CPSIT_0899

8. (3R)-3-Hydroxydecanoyl-[acyl-carrier-protein]:NADP+ oxidoreductase, EC 1.1.1.100, 2.3.1.85, 2.3.1.86
   (R)-3-Hydroxydecanoyl-[acyl-carrier protein] + NADP ⇌ 3-oxodecanoyl-acp + NADPH + H+  (cytosol)
   Genes: chp:CPSIT_0761 or chp:CPSIT_0527

9. Beta-Ketoacyl-Acp Synthetase, EC 2.3.1.179, 2.3.1.180, 2.3.1.41
   Dodecanoyl-ACP + Malonyl-acyl-carrierprotein- ⇌ CO2 + 3-oxotetradecanoyl-acp + ACP  (cytosol)
   Genes: chp:CPSIT_0899

10. 3-Oxo-Meristoyl-[Acyl-Carrier Protein] Reductase, EC 1.1.1.100, 2.3.1.85, 2.3.1.86
   NADP + HMA ⇌ 3-oxotetradecanoyl-acp + NADPH  (cytosol)
   Genes: chp:CPSIT_0761 or chp:CPSIT_0527

11. 3-oxo-octanoyl-[acyl-carrier protein] synthase, EC 2.3.1.179, 2.3.1.180, 2.3.1.41
   Hexanoyl-ACP + H+ + Malonyl-acyl-carrierprotein- ⇌ CO2 + 3-oxooctanoyl-acp + ACP  (cytosol)
   Genes: chp:CPSIT_0899

12. (3R)-3-Hydroxyoctanoyl-[acyl-carrier-protein]:NADP+ oxidoreductase, EC 1.1.1.100, 2.3.1.85, 2.3.1.86
   (R)-3-Hydroxyoctanoyl-[acyl-carrier protein] + NADP ⇌ 3-oxooctanoyl-acp + NADPH + H+  (cytosol)
   Genes: chp:CPSIT_0761 or chp:CPSIT_0527

13. Acetoacetyl-[Acyl-Carrier Protein] Synthase, EC 2.3.1.179, 2.3.1.180, 2.3.1.41
   Acetyl-ACP + Malonyl-acyl-carrierprotein- ⇌ CO2 + Acetoacetyl-ACP + ACP  (cytosol)
   Genes: chp:CPSIT_0899

14. (3R)-3-Hydroxybutanoyl-[acyl-carrier protein]:NADP+ oxidoreductase, EC 1.1.1.100, 2.3.1.85, 2.3.1.86
   (R)-3-Hydroxybutanoyl-[acyl-carrier protein] + NADP ⇌ Acetoacetyl-ACP + NADPH  (cytosol)
   Genes: chp:CPSIT_0761 or chp:CPSIT_0527

15. 3-oxo-dodecanoyl-[acyl-carrier protein] synthase, EC 2.3.1.179, 2.3.1.180, 2.3.1.41
   Decanoyl-ACP + Malonyl-acyl-carrierprotein- ⇌ CO2 + 3-oxododecanoyl-acp + ACP  (cytosol)
   Genes: chp:CPSIT_0899

16. 3-Oxo-Dodecanoyl-[Acyl-Carrier Protein] Reductase, EC 1.1.1.100, 2.3.1.85, 2.3.1.86
   D-3-Hydroxydodecanoyl-[acp] + NADP ⇌ 3-oxododecanoyl-acp + NADPH  (cytosol)
   Genes: chp:CPSIT_0761 or chp:CPSIT_0527

17. 3-Oxoacyl-[Acyl-Carrier-Protein] Synthase Homolog, EC 2.3.1.-, 2.3.1.179, 2.3.1.41
   hexadecanoyl-acp + H+ + Malonyl-acyl-carrierprotein- ⇌ CO2 + ACP + 3-Oxostearoyl-[acp]  (cytosol)
   Genes: chp:CPSIT_0899

18. Fatty-Acyl-Acp Hydrolase (N-C12:0), EC 3.1.2.14, 3.1.2.21
   H2O + Dodecanoyl-ACP ⇌ ddca + H+ + ACP  (cytosol)

19. 3-oxoacyl-[acyl-carrier-protein] reductase, EC 1.1.1.100
   3-Oxostearoyl-[acp] + NADPH + H+ ⇌ 3-Hydroxystearoyl-[acp] + NADP  (cytosol)
   Genes: chp:CPSIT_0761 or chp:CPSIT_0527

20. 3-Hydroxyacyl-Thioester Dehydratase, EC 4.2.1.-
   3-Hydroxystearoyl-[acp] ⇌ (2E)-Octadecenoyl-[acp] + H2O  (cytosol)
   Genes: chp:CPSIT_0101

21. Trans-Octadec-2-Enoyl-[Acyl-Carrier-Protein] Reductase, EC 1.3.1.-, 1.3.1.9
   Stearoyl-[acyl-carrier protein] + NAD ⇌ NADH + H+ + (2E)-Octadecenoyl-[acp]  (cytosol)
   Genes: chp:CPSIT_0420

22. Fatty-Acid Synthase, EC 2.3.1.85, 2.3.1.86, 4.2.1.58
   (R)-3-Hydroxyoctanoyl-[acyl-carrier protein] ⇌ (2E)-Octenoyl-[acp] + H2O  (cytosol)
   Genes: chp:CPSIT_0101

23. Enoyl-[Acyl-Carrier-Protein] Reductase (Nadph) (N-C8:0), EC 1.3.1.10, 1.3.1.39, 2.3.1.85
   NADPH + H+ + (2E)-Octenoyl-[acp] ⇌ NADP + Octanoyl-ACP  (cytosol)
   Genes: chp:CPSIT_0420

24. Trans Oct-2-Enoyl-[Acp] Reductase, EC 1.3.1.9, 2.3.1.86
   NAD + Octanoyl-ACP ⇌ NADH + H+ + (2E)-Octenoyl-[acp]  (cytosol)
   Genes: chp:CPSIT_0420

25. Fatty-Acid Synthase, EC 2.3.1.85, 2.3.1.86, 4.2.1.58
   D-3-Hydroxyhexanoyl-[acp] ⇌ (2E)-Hexenoyl-[acp] + H2O  (cytosol)
   Genes: chp:CPSIT_0101

26. Enoyl-[Acyl-Carrier-Protein] Reductase (Nadph) (N-C6:0), EC 1.3.1.10, 1.3.1.39, 2.3.1.85
   NADPH + H+ + (2E)-Hexenoyl-[acp] ⇌ NADP + Hexanoyl-ACP  (cytosol)
   Genes: chp:CPSIT_0420

27. Trans Hex-2-Enoyl-[Acp]-Reductase, EC 1.3.1.9, 2.3.1.86
   NAD + Hexanoyl-ACP ⇌ NADH + H+ + (2E)-Hexenoyl-[acp]  (cytosol)
   Genes: chp:CPSIT_0420

28. Fatty-Acid Synthase, EC 2.3.1.85, 2.3.1.86, 4.2.1.58
   (R)-3-Hydroxydecanoyl-[acyl-carrier protein] ⇌ (2E)-Decenoyl-[acp] + H2O + H+  (cytosol)
   Genes: chp:CPSIT_0101

29. 2enoyl-acp reductase (c10:0), EC 1.3.1.9, 2.3.1.86
   NAD + Decanoyl-ACP ⇌ NADH + 2 H+ + (2E)-Decenoyl-[acp]  (cytosol)
   Genes: chp:CPSIT_0420

30. Enoyl-[Acyl-Carrier-Protein] Reductase (Nadph) (N-C10:0), EC 1.3.1.10, 2.3.1.85
   NADPH + 2 H+ + (2E)-Decenoyl-[acp] ⇌ NADP + Decanoyl-ACP  (cytosol)
   Genes: chp:CPSIT_0420

31. Crotonoyl-[Acyl-Carrier-Protein] Hydratase, EC 4.2.1.58
   (R)-3-Hydroxybutanoyl-[acyl-carrier protein] ⇌ But-2-enoyl-[acyl-carrier protein] + H2O  (cytosol)
   Genes: chp:CPSIT_0101

32. 2enoyl-acp reductase (c4:0), EC 1.3.1.9, 2.3.1.86
   NAD + Butyryl-ACP ⇌ NADH + 2 H+ + But-2-enoyl-[acyl-carrier protein]  (cytosol)
   Genes: chp:CPSIT_0420

33. Enoyl-[Acyl-Carrier-Protein] Reductase (Nadph) (N-C4:0), EC 1.3.1.10
   NADPH + 2 H+ + But-2-enoyl-[acyl-carrier protein] ⇌ NADP + Butyryl-ACP  (cytosol)
   Genes: chp:CPSIT_0420

34. Fatty-Acid Synthase, EC 2.3.1.85, 2.3.1.86, 4.2.1.58
   D-3-Hydroxydodecanoyl-[acp] ⇌ (2E)-Dodecenoyl-[acp] + H2O  (cytosol)
   Genes: chp:CPSIT_0101

35. Trans Dodec-2-Enoyl-[Acp] Reductase, EC 1.3.1.9, 2.3.1.86
   NAD + Dodecanoyl-ACP ⇌ NADH + 2 H+ + (2E)-Dodecenoyl-[acp]  (cytosol)
   Genes: chp:CPSIT_0420

36. Enoyl-[Acyl-Carrier-Protein] Reductase (Nadph) (N-C12:0), EC 1.3.1.10, 1.3.1.39, 2.3.1.85
   NADPH + 2 H+ + (2E)-Dodecenoyl-[acp] ⇌ NADP + Dodecanoyl-ACP  (cytosol)
   Genes: chp:CPSIT_0420

37. Fatty-Acid Synthase, EC 2.3.1.85, 2.3.1.86, 4.2.1.59
   HMA ⇌ (2E)-Tetradecenoyl-[acp] + H2O  (cytosol)
   Genes: chp:CPSIT_0101

38. C-acyltransferase(decarboxylating, oxoacyl- and enoyl-reducing), EC 1.3.1.9, 2.3.1.86
   NAD + Myristoyl-ACP ⇌ NADH + 2 H+ + (2E)-Tetradecenoyl-[acp]  (cytosol)
   Genes: chp:CPSIT_0420

39. C-acyltransferase(decarboxylating, oxoacyl- and enoyl-reducing and, EC 1.3.1.10, 2.3.1.85
   NADP + Myristoyl-ACP ⇌ NADPH + 2 H+ + (2E)-Tetradecenoyl-[acp]  (cytosol)
   Genes: chp:CPSIT_0420

40. Fatty-Acid Synthase, EC 2.3.1.85, 2.3.1.86, 4.2.1.61
   2 H+ + R-3-hydroxypalmitoyl-acyl-carrierprotein- ⇌ (2E)-Hexadecenoyl-[acp] + H2O  (cytosol)
   Genes: chp:CPSIT_0101

41. Hexadecanoyl-[Acyl-Carrier Protein:Malonyl-Coa, EC 1.3.1.10, 2.3.1.85
   NADPH + H+ + (2E)-Hexadecenoyl-[acp] ⇌ NADP + hexadecanoyl-acp  (cytosol)
   Genes: chp:CPSIT_0420

42. 2enoyl-acp reductase (c16:0), EC 1.3.1.9, 2.3.1.86
   NAD + hexadecanoyl-acp ⇌ NADH + H+ + (2E)-Hexadecenoyl-[acp]  (cytosol)
   Genes: chp:CPSIT_0420

Subsystem: Fatty acid biosynthesis